bigg_example (MGXlab/DNNGIOR): Cell Envelope Biosynthesis
Organism: Helicobacter pylori UM084
14 reactions and 12 genes.
The model file names no subsystems; reactions are grouped by the subsystem or pathway that their identifiers have in BiGG, VMH, KEGG or MetaCyc, so a group may be only a fragment of its pathway.

- H2O + Palmitoyl-CoA (n-C16:0CoA) => CoA + H+ + Hexadecanoate (n-C16:0) in the cytosol. Fatty-acid-CoA thioesterase (hexadecanoate) (EC 3.1.2.2, 3.1.2.22), encoded by fig_1355530_3_peg_955_N203_08410. Rhea 16645, 16646; KEGG R01274; MetaNetX MNXR99131.
- H2O + Hexadecenoyl-CoA (n-C16:1CoA) => CoA + H+ + Hexadecenoate (n-C16:1) in the cytosol. Fatty-acid-CoA thioesterase (hexadecenoate), encoded by fig_1355530_3_peg_955_N203_08410. MetaNetX MNXR99132.
- Acetyl-CoA + D-Glucosamine 1-phosphate => N-Acetyl-D-glucosamine 1-phosphate + CoA + H+ in the cytosol. Glucosamine-1-phosphate N-acetyltransferase (EC 2.3.1.157, 2.3.1.4), encoded by fig_1355530_3_peg_1528_N203_04455. MetaNetX MNXR99841.
- N-Acetyl-D-glucosamine 1-phosphate + H+ + UTP => Diphosphate + UDP-N-acetyl-D-glucosamine in the cytosol. UDP-N-acetylglucosamine diphosphorylase (EC 2.7.7.23), encoded by fig_1355530_3_peg_1528_N203_04455. MetaNetX MNXR105033.
- Phosphoenolpyruvate + UDP-N-acetyl-D-glucosamine => Phosphate + UDP-N-acetyl-3-O-(1-carboxyvinyl)-D-glucosamine in the cytosol. UDP-N-acetylglucosamine 1-carboxyvinyltransferase (EC 2.5.1.7), encoded by fig_1355530_3_peg_1492_N203_04280. Rhea 18681, 18682; KEGG R00660; MetaNetX MNXR105032.
- H+ + NADPH + UDP-N-acetyl-3-O-(1-carboxyvinyl)-D-glucosamine => NADP+ + UDP-N-acetylmuramate in the cytosol. UDP-N-acetylenolpyruvoylglucosamine reductase (EC 1.3.1.98), encoded by fig_1355530_3_peg_797_N203_07585. Rhea 12248, 12249; KEGG R03192; MetaNetX MNXR141027.
- L-Alanine + ATP + UDP-N-acetylmuramate => ADP + H+ + Phosphate + UDP-N-acetylmuramoyl-L-alanine in the cytosol. UDP-N-acetylmuramoyl-L-alanine synthetase (EC 6.3.2.8), encoded by fig_1355530_3_peg_1465_N203_04160. Rhea 23372, 23373; KEGG R03193; MetaNetX MNXR141024.
- ATP + D-Glutamate + UDP-N-acetylmuramoyl-L-alanine => ADP + H+ + Phosphate + UDP-N-acetylmuramoyl-L-alanyl-D-glutamate in the cytosol. UDP-N-acetylmuramoyl-L-alanyl-D-glutamate synthetase (EC 6.3.2.9), encoded by fig_1355530_3_peg_1327_N203_03485. Rhea 16429, 16430; KEGG R02783; MetaNetX MNXR105038.
- Meso-2,6-Diaminoheptanedioate + ATP + UDP-N-acetylmuramoyl-L-alanyl-D-glutamate => ADP + H+ + Phosphate + UDP-N-acetylmuramoyl-L-alanyl-D-gamma-glutamyl-meso-2,6-diaminopimelate in the cytosol. UDP-N-acetylmuramoyl-L-alanyl-D-glutamyl-meso-2,6-diaminopimelate synthetase (EC 6.3.2.13), encoded by fig_1355530_3_peg_1016_N203_02015. MetaNetX MNXR105013.
- UDP-N-acetyl-D-glucosamine + Undecaprenyl-diphospho-N-acetylmuramoyl-L-alanyl-D-glutamyl-meso-2,6-diaminopimeloyl-D-alanyl-D-alanine => H+ + Undecaprenyl-diphospho-N-acetylmuramoyl-(N-acetylglucosamine)-L-ala-D-glu-meso-2,6-diaminopimeloyl-D-ala-D-ala + UDP in the cytosol. UDP-N-acetylglucosamine-N-acetylmuramyl-(pentapeptide)pyrophosphoryl-undecaprenol N-acetylglucosamine transferase (EC 2.4.1.227), encoded by fig_1355530_3_peg_410_N203_06600. Rhea 31227, 31228; KEGG R05032, R06174; MetaNetX MNXR139325.
- D-Glucose 1-phosphate + H+ + UTP => Diphosphate + UDPglucose in the cytosol. UTP-glucose-1-phosphate uridylyltransferase (irreversible) (EC 2.7.7.64, 2.7.7.9), encoded by fig_1355530_3_peg_1490_N203_04270. Rhea 19889, 19890; KEGG R00289; MetaNetX MNXR143121.
- GDP + H+ + D-Mannose 1-phosphate => GDP-D-mannose + Phosphate in the cytosol. Mannose-1-phosphate guanylyltransferase (GDP) (EC 2.7.7.22), encoded by fig_1355530_3_peg_1206_N203_02880. Rhea 12905, 12906; KEGG R00883; MetaNetX MNXR101376.
- Undecaprenyl phosphate + UDP-N-acetylmuramoyl-L-alanyl-D-glutamyl-meso-2,6-diaminopimeloyl-D-alanyl-D-alanine => Undecaprenyl-diphospho-N-acetylmuramoyl-L-alanyl-D-glutamyl-meso-2,6-diaminopimeloyl-D-alanyl-D-alanine + UMP in the cytosol. Phospho-N-acetylmuramoyl-pentapeptide-transferase (meso-2,6-diaminopimelate) (EC 2.7.8.13), encoded by fig_1355530_3_peg_1326_N203_03480. MetaNetX MNXR102373.
- D-Glucosamine 1-phosphate <=> D-Glucosamine 6-phosphate in the cytosol. Phosphoglucosamine mutase (EC 5.4.2.10), encoded by fig_1355530_3_peg_1274_N203_03220. Rhea 23424, 23425; KEGG R02060; MetaNetX MNXR102526.